Cardiolipin Biosynthesis CL(16:1(9Z)/16:0/22:5(4Z,7Z,10Z,13Z,16Z)/18:0) (SMP0209682)

Organism: Homo sapiens
Category: Metabolic

Description:
Cardiolipin (CL) is an important component of the inner mitochondrial membrane where it constitutes about 20% of the total lipid composition. It is essential for the optimal function of numerous enzymes that are involved in mitochondrial energy metabolism (Wikipedia). Cardiolipin biosynthesis occurs mainly in the mitochondria, but there also exists an alternative synthesis route for CDP-diacylglycerol that takes place in the endoplasmic reticulum. This second route may supplement this pathway. All membrane-localized enzymes are coloured dark green in the image. First, dihydroxyacetone phosphate (or glycerone phosphate) from glycolysis is used by the cytosolic enzyme glycerol-3-phosphate dehydrogenase [NAD(+)] to synthesize sn-glycerol 3-phosphate. Second, the mitochondrial outer membrane enzyme glycerol-3-phosphate acyltransferase esterifies an acyl-group to the sn-1 position of sn-glycerol 3-phosphate to form 1-acyl-sn-glycerol 3-phosphate (lysophosphatidic acid or LPA). Third, the enzyme 1-acyl-sn-glycerol-3-phosphate acyltransferase converts LPA into phosphatidic acid (PA or 1,2-diacyl-sn-glycerol 3-phosphate) by esterifying an acyl-group to the sn-2 position of the glycerol backbone. PA is then transferred to the inner mitochondrial membrane to continue cardiolipin synthesis. Fourth, magnesium-dependent phosphatidate cytidylyltransferase catalyzes the conversion of PA into CDP-diacylglycerol. Fifth, CDP-diacylglycerol--glycerol-3-phosphate 3-phosphatidyltransferase synthesizes phosphatidylglycerophosphate (PGP). Sixth, phosphatidylglycerophosphatase and protein-tyrosine phosphatase dephosphorylates PGP to form phosphatidylglycerol (PG). Last, cardiolipin synthase catalyzes the synthesis of cardiolipin by transferring a phosphatidyl group from a second CDP-diacylglycerol to PG. It requires a divalent metal cation cofactor.

References:
PMID 16678169, PMID 21173190, PMID 22409430, PMID 18238778, PMID 24549054, PMID 7772607, PMID 14702039, PMID 17974005